Model Exported from COBRA Toolbox (emilpaulitz/PCM): Chlorocyclohexane and chlorobenzene degradation
Organism: an organism or community that the file does not name
3 reactions and 7 genes.

1. 3,6-dichloro-cis-1,2-dihydroxycyclohexa-3,5-diene:NAD+ oxidoreductase, EC 1.3.1.119
   Nicotinamide adenine dinucleotide + 3,6-Dichloro-cis-1,2-dihydroxycyclohexa-3,5-diene → Nicotinamide adenine dinucleotide - reduced + H+, proton + 3,6-Dichlorocatechol  (chloroplast)
   Genes: lcl_CM022214.1_prot_KAF6998534.1_402 or lcl_CM022216.1_prot_KAF7013162.1_381 or lcl_CM022223.1_prot_KAF7060871.1_4667 or lcl_CM022225.1_prot_KAF7074607.1_5046 or lcl_CM022230.1_prot_KAF7101654.1_2464
   Note: Evidence and GPR from Uniprot or BRENDA

2. 2,4-dichlorophenol,NADPH:oxygen oxidoreductase(6-hydroxylating), EC 1.14.13.20
   Nicotinamide adenine dinucleotide phosphate - reduced + O2, oxygen + H+, proton + 2,4-Dichlorophenol → H2O, water + Nicotinamide adenine dinucleotide phosphate + 3,5-Dichlorocatechol  (chloroplast)
   Genes: Potri.008G178400
   Note: Evidence and GPR from Uniprot or BRENDA

3. 4-carboxymethylenebut-2-en-4-olide lactonohydrolase, EC 3.1.1.45
   H2O, water + trans-4-Carboxymethylenebut-2-en-4-olide → 2-Maleylacetate  (chloroplast)
   Genes: Potri.008G201400
   Note: Evidence and GPR from Uniprot or BRENDA

Genes: lcl_CM022214.1_prot_KAF6998534.1_402, lcl_CM022216.1_prot_KAF7013162.1_381, lcl_CM022223.1_prot_KAF7060871.1_4667, lcl_CM022225.1_prot_KAF7074607.1_5046, lcl_CM022230.1_prot_KAF7101654.1_2464, Potri.008G178400, Potri.008G201400